Glucosinolate biosynthesis in Bacteroides fragilis CL03T12C07
Subsystem of 997879.7 (emmamglass/PATHGENN), a genome-scale metabolic model of Bacteroides fragilis CL03T12C07. It holds 6 reactions and 1 gene.
The model file names no subsystems; reactions are grouped by the subsystem or pathway that their identifiers have in BiGG, VMH, KEGG or MetaCyc, so a group may be only a fragment of its pathway.
Identifiers like bfr:BF3447 are KEGG genes, often of other species, which seem to stand in for this genome's matching genes.

reaction | equation | compartment | EC | gene rule | PMID
2-(2'-methylthio)ethylmalate hydroxymutase | 2-(2'-Methylthio)ethylmalate <-> 3-(2'-Methylthio)ethylmalate | cytosol | 5.4.4.- | bfr:BF3447 | -
2-(3'-methylthio)heptylmalate hydroxymutase | 2-(7'-Methylthio)heptylmalate <-> 3-(7'-Methylthio)heptylmalate | cytosol | 5.4.4.- | bfr:BF3447 | -
2-(3'-methylthio)butylmalate hydroxymutase | 2-(4'-Methylthio)butylmalate <-> 3-(4'-Methylthio)butylmalate | cytosol | 5.4.4.- | bfr:BF3447 | -
2-(3'-methylthio)pentylmalate hydroxymutase | 2-(5'-Methylthio)pentylmalate <-> 3-(5'-Methylthio)pentylmalate | cytosol | 5.4.4.- | bfr:BF3447 | -
2-(3'-methylthio)hexylmalate hydroxymutase | 2-(6'-Methylthio)hexylmalate <-> 3-(6'-Methylthio)hexylmalate | cytosol | 5.4.4.- | bfr:BF3447 | -
2-(3'-methylthio)propylmalate hydroxymutase | 2-(3'-Methylthio)propylmalate <-> 3-(3'-Methylthio)propylmalate | cytosol | 5.4.4.- | bfr:BF3447 | -